One subsystem of 2702.101 (emmamglass/bacterialvaginosis_interactions), a genome-scale metabolic model of Gardnerella vaginalis: 3 reactions and 4 genes.
The model file names no subsystems; reactions are grouped by the subsystem or pathway that their identifiers have in BiGG, VMH, KEGG or MetaCyc, so a group may be only a fragment of its pathway.
The model names genes by KEGG entries, such as gva:HMPREF0424_0584. These are probably homologs, not this organism's own genes.

1. Malate Dehydrogenase (Nad), EC 1.1.1.299, 1.1.1.37
   L-Malate + NAD <-> Oxaloacetate + NADH + H+  (cytosol)
   Genes: gva:HMPREF0424_0584

2. Complex_II, EC 1.3.5.1
   Succinate + Q <-> Fumarate + QH2  (cytosol)
   Genes: gva:HMPREF0424_0867 or gva:HMPREF0424_0636

3. Fumarate Hydratase, EC 4.2.1.2
   L-Malate <-> H2O + Fumarate  (cytosol)
   Genes: ccv:CCV52592_0433

Subsystem: Citrate cycle (TCA cycle)